AGORA2 Enterococcus faecalis 182970: genome-scale metabolic model of Enterococcus faecalis 182970 (version 2.01)
AGORA2 reconstructs the metabolism of human-associated microbes: drafts from KBase/ModelSEED refined with the DEMETER pipeline (Heinken et al. 2023, PMID 36658342).

The model has 1249 reactions, 1080 metabolites and 791 genes. Metabolites by compartment: cytosol 914, extracellular space 166.

Subsystems (reactions, genes):
- Exchange/demand reaction: 182, 121
- Transport, extracellular: 172, 183
- Glycerophospholipid metabolism: 157, 20
- Fatty acid synthesis: 109, 6
- Cell wall biosynthesis: 70, 31
- Nucleotide interconversion: 67, 34
- Glycolysis/gluconeogenesis: 30, 35
- Ubiquinone and other terpenoid-quinone biosynthesis: 24, 10
- Folate metabolism: 22, 17
- Pyrimidine synthesis: 22, 16
- Pentose phosphate pathway: 22, 19
- Pyruvate metabolism: 20, 24
- Peptide metabolism: 18, 2
- Valine, leucine, and isoleucine metabolism: 16, 8
- Pyrimidine catabolism: 16, 12
- Arginine and proline metabolism: 15, 19
- Methionine and cysteine metabolism: 12, 17
- Glycine, serine, alanine, and threonine metabolism: 12, 11
- Terpenoid backbone biosynthesis: 12, 6
- Purine catabolism: 11, 11
- Vitamin B12 metabolism: 11, 1
- Aminosugar metabolism: 11, 15
- Purine synthesis: 11, 13
- Reactions with no subsystem: 11, 10
- Phenylalanine metabolism: 11, 12
- NAD metabolism: 11, 9
- Starch and sucrose metabolism: 10, 11
- Fructose and mannose metabolism: 10, 9
- Inositol phosphate metabolism: 9, 6
- CoA synthesis: 9, 9
- Thiamine metabolism: 9, 10
- Galactose metabolism: 8, 13
- Lysine metabolism: 7, 6
- Glutamate metabolism: 7, 8
- Heme synthesis: 7, 1
- Pentose and glucuronate interconversions: 6, 8
- Alanine and aspartate metabolism: 6, 7
- Drug metabolism: 6, 7
- Vitamin B2 metabolism: 6, 7
- Tyrosine metabolism: 5, 6
- Squalene and cholesterol synthesis: 5, 5
- Propanoate metabolism: 4, 4
- Nucleotide salvage pathway: 4, 4
- Glutathione metabolism: 4, 4
- Citric acid cycle: 4, 5
- Cholesterol metabolism: 4, 5
- Urea cycle: 4, 2
- Vitamin B6 metabolism: 3, 5
- Fatty acid oxidation: 3, 5
- Butanoate metabolism: 3, 2
- Biotin metabolism: 3, 4
- Plant polysaccharide degradation: 3, 0
- Glyoxylate and dicarboxylate metabolism: 3, 2
- ROS detoxification: 3, 3
- Nucleotide sugar metabolism: 2, 3
- tRNA Charging: 2, 1
- Selenoamino acid metabolism: 2, 2
- Unassigned: 2, 5
- Benzoate degradation: 1, 1
- Aminobenzoate degradation: 1, 1
- Ascorbate and aldarate metabolism: 1, 1
- Tetrahydrobiopterin metabolism: 1, 1
- Miscellaneous: 1, 0
- Biosynthesis of siderophore group nonribosomal peptides: 1, 1
- Oxidative phosphorylation: 1, 1
- Lipoate metabolism: 1, 2
- Lipopolysaccharide biosynthesis: 1, 1
- Others: 1, 1
- Sulfur metabolism: 1, 2